Nitrogen Metabolism in Klebsiella pneumoniae strain KP9721
Subsystem of iYL1228 strain model KP9721, a genome-scale metabolic model of Klebsiella pneumoniae strain KP9721. It holds 6 reactions and 4 genes.

1. 4-(2-Aminoethyl)-1,2-benzenediol:oxygen oxidoreductase(deaminating)(flavin-containing) (42A12BOOXpp), EC 1.4.3.21, 1.4.3.4, 1.4.9.2
   Dopamine + H2O + O2 => 3,4-Dihydroxyphenylacetaldehyde + Hydrogen peroxide + Ammonium  (periplasm)
   Genes: tynA [KPN_01467]

2. NADH:flavorubredoxin oxidoreductase (NHFRBO), EC 1.7.1.14
   H+ + NADH + 2 Nitric oxide => H2O + Nitrous oxide + NAD+  (cytosol)
   Genes: norV [KPN_03045] and ygbD [KPN_03046]

3. Nitric oxide dioxygenase (NODOx), EC 1.14.12.17
   NADH + 2 Nitric oxide + 2 O2 => H+ + NAD+ + 2 Nitrate  (cytosol)
   Genes: hmpA [KPN_02877]

4. Nitric oxide dioxygenase (NODOy), EC 1.14.12.17
   NADPH + 2 Nitric oxide + 2 O2 => H+ + NADP+ + 2 Nitrate  (cytosol)
   Genes: hmpA [KPN_02877]

5. Phenethylamine oxidase (PEAMNOpp), EC 1.4.3.21, 1.4.3.22, 1.4.3.4
   H2O + O2 + Phenethylamine => Hydrogen peroxide + Ammonium + Phenylacetaldehyde  (periplasm)
   Genes: tynA [KPN_01467]

6. Tyramine:oxygen oxidoreductase(deaminating)(flavin-containing) (periplasm) (TYROXDApp), EC 1.4.3.21, 1.4.3.22, 1.4.3.4
   H2O + O2 + Tyramine => 4-Hydroxyphenylacetaldehyde + Hydrogen peroxide + Ammonium  (periplasm)
   Genes: tynA [KPN_01467]